CoA synthesis in Staphylococcus aureus M1373
Subsystem of AGORA2 Staphylococcus aureus M1373, a genome-scale metabolic model of Staphylococcus aureus M1373, version 2.01. It holds 11 reactions and 10 genes.

1. acyl-carrier protein synthase, EC 2.7.8.7
   apoprotein + CoA → acyl carrier protein + H+ + adenosine 3,5-bismonophosphate(4-)  (cytosol)
   Genes: U91_RS17005
   MetaNetX MNXR81542

2. 3-methyl-2-oxobutanoate hydroxymethyltransferase, EC 2.1.2.11
   3-methyl-2-oxobutanoate + H2O + 5,10-Methylenetetrahydrofolate → 2-Dehydropantoate + 5,6,7,8-Tetrahydrofolate  (cytosol)
   Genes: 1158491.3.386.peg
   MetaNetX MNXR3626

3. 2-dehydropantoate 2-reductase, EC 1.1.1.169
   2-Dehydropantoate + H+ + NADPH → NADP+ + (R)-Pantoate  (cytosol)
   Genes: 1158491.3.231.peg or 1158491.3.387.peg

4. pantothenate synthase, EC 6.3.2.1
   beta-alanine + ATP + (R)-Pantoate → AMP + H+ + (R)-Pantothenate + Diphosphate  (cytosol)
   Genes: 1158491.3.385.peg
   MetaNetX MNXR4088

5. Pantothenate Kinase, EC 2.7.1.33
   ATP + (R)-Pantothenate → D-4-Phosphopantothenate + ADP + H+  (cytosol)
   Genes: 1158491.3.2625_8.peg
   Rhea 16376; KEGG R03018; MetaNetX MNXR103050

6. Phosphopantothenate-Cysteine Ligase, EC 6.3.2.-, 6.3.2.5
   D-4-Phosphopantothenate + ATP + L-cysteine → N-((R)-4-Phosphopantothenoyl)-L-cysteine + AMP + H+ + Diphosphate  (cytosol)
   Genes: U91_RS12310
   Rhea 25159; KEGG R04230; MetaNetX MNXR103120

7. Phosphopantothenoylcysteine Decarboxylase, EC 4.1.1.36
   N-((R)-4-Phosphopantothenoyl)-L-cysteine + H+ → CO2 + Pantetheine 4-phosphate  (cytosol)
   Genes: 1158491.3.1638.peg
   Rhea 16796; KEGG R03269; MetaNetX MNXR103098

8. Phosphopantetheine Adenylyltransferase (Ec 2.7.7.3)
   ATP + H+ + Pantetheine 4-phosphate → Dephospho-CoA + Diphosphate  (cytosol)
   Genes: 1158491.3.1549_15.peg
   MetaNetX MNXR4514

9. Dephospho Coenzyme A Kinase, EC 2.7.1.24
   ATP + Dephospho-CoA → ADP + CoA + H+  (cytosol)
   Genes: 1158491.3.2164_12.peg
   Rhea 18248; KEGG R00130; MetaNetX MNXR97762

10. ATP:Pantothenate 4-Phosphotransferase, EC 2.7.1.33
   ATP + pantetheine ⇌ ADP + H+ + Pantetheine 4-phosphate  (cytosol)
   Genes: 1158491.3.2625_8.peg
   MetaNetX MNXR5843

11. (R)-4-Phosphopantothenate:L-Cysteine Ligase Ec:6.3.2.5
   D-4-Phosphopantothenate + CTP + L-cysteine → N-((R)-4-Phosphopantothenoyl)-L-cysteine + CMP + H+ + Diphosphate  (cytosol)
   Genes: 1158491.3.1638.peg
   MetaNetX MNXR4400